Starch and sucrose metabolism in Streptococcus thermophilus LMG 18311
Subsystem of AGORA2 Streptococcus thermophilus LMG 18311, a genome-scale metabolic model of Streptococcus thermophilus LMG 18311, version 2.01. It holds 12 reactions and 8 genes.

reaction | equation | compartment | EC | gene rule | PMID
AMALT1: Amylomaltase (maltotriose) | Maltose + maltotriose → D-glucose + Maltotetraose | cytosol | 2.4.1.25 | 264199.4.peg.1006 | -
AMALT2: Amylomaltase (maltotetraose) | Maltose + Maltotetraose → D-glucose + maltopentaose | cytosol | 2.4.1.25 | 264199.4.peg.1006 | -
AMALT3: Amylomaltase (maltopentaose) | Maltose + maltopentaose → D-glucose + Maltohexaose | cytosol | 2.4.1.25 | 264199.4.peg.1006 | -
AMALT4: Amylomaltase (maltohexaose) | Maltose + Maltohexaose → D-glucose + maltoheptaose | cytosol | 2.4.1.25 | 264199.4.peg.1006 | -
MLTP3: Maltodextrin phosphorylase (maltoheptaose) | maltoheptaose + phosphate ⇌ D-Glucose 1-phosphate + Maltohexaose | cytosol | 2.4.1.1 | 264199.4.peg.1005 | -
GLCP3: Glycogen phosphorylase | Glycogen + H+ + phosphate ⇌ D-Glucose 1-phosphate + glycogen(n-1) | cytosol | 2.4.1.1 | 264199.4.peg.1005 | -
MLTP1: Maltodextrin phosphorylase (maltopentaose) | maltopentaose + phosphate ⇌ D-Glucose 1-phosphate + Maltotetraose | cytosol | 2.4.1.1 | 264199.4.peg.1005 | -
MLTP2: Maltodextrin phosphorylase (maltohexaose) | Maltohexaose + phosphate ⇌ D-Glucose 1-phosphate + maltopentaose | cytosol | 2.4.1.1 | 264199.4.peg.1005 | -
FFSD: beta-fructofuranosidase | H2O + Sucrose 6-phosphate → D-Fructose + D-Glucose 6-phosphate | cytosol | 3.2.1.26 | 264199.4.peg.1710 | -
MALTATr: maltose O-acetyltransferase | Acetyl-CoA + Maltose ⇌ Acetyl-maltose + CoA | cytosol | 2.3.1.79 | 264199.4.peg.1076 | -
TRE6PH: trehalose-6-phosphate hydrolase | H2O + alpha,alpha-Trehalose 6-phosphate → D-Glucose 6-phosphate + D-glucose | cytosol | 3.2.1.93 | 264199.4.peg.1870 and 264199.4.peg.1871 and 264199.4.peg.1872 | -
UDPGP: UDPglucose Pyrophosphohydrolase | H2O + UDPglucose → D-Glucose 1-phosphate + 2 H+ + UMP | cytosol | 3.6.1.45, 3.6.1.8, 3.6.1.9 | 264199.4.peg.973 | -